Alanine, aspartate and glutamate metabolism in Pseudomonas aeruginosa PAO1
Subsystem of iMO1086 (pauljensen/metdraw), a genome-scale metabolic model of Pseudomonas aeruginosa PAO1. It holds 23 reactions and 43 genes.

1. PQS release (RR09997)
   PQS [cytoplasm] <-> PQS [extracellular]

2. 5-Amino-2-oxopentanoate:2-oxoglutarate aminotransferase (RR01849)
   L-Histidinol phosphate + 2-Oxoglutarate <-> L-Glutamate + 3-(Imidazol-4-yl)-2-oxopropyl phosphate  (cytoplasm)
   Genes: hisC1

3. 3-Phosphoserine:2-oxoglutarate aminotransferase (RR02325)
   O-Phospho-L-serine + 2-Oxoglutarate <-> L-Glutamate + 3-Phosphonooxypyruvate  (cytoplasm)
   Genes: serC

4. 3-Phospho-D-glycerate:NAD+ 2-oxidoreductase (RR03676)
   3-Phospho-D-glycerate + NAD+ <-> H+ + 3-Phosphonooxypyruvate + NADH  (cytoplasm)
   Genes: serA

5. (S)-Hydroxyhexanoyl-CoA hydro-lyase (RR04095)
   (S)-Hydroxyhexanoyl-CoA <-> H2O + trans-Hex-2-enoyl-CoA  (cytoplasm)
   Genes: faoA or liuC or PA0744 or PA1748 or PA1821

6. Guanosine 3'-diphosphate 5'-triphosphate 5'-phosphohydrolase (RR01974)
   H2O + Guanosine 3'-diphosphate 5'-triphosphate <-> Guanosine 3',5'-bis(diphosphate) + Orthophosphate + H+  (cytoplasm)
   Genes: ppx

7. Propanoyl-CoA:(acceptor) 2,3-oxidoreductase (RR00579)
   Propanoyl-CoA + FAD + 4 H+ <-> FADH2 + Propenoyl-CoA  (cytoplasm)
   Genes: PA2550

8. 3-Hydroxypropionyl-CoA hydro-lyase (RR03900)
   3-Hydroxypropionyl-CoA <-> H2O + Propenoyl-CoA  (cytoplasm)
   Genes: faoA or liuC or PA0744 or PA1748 or PA1821

9. 1-(5'-Phosphoribosyl)-5-amino-4-imidazolecarboxamide:pyrophosphatephosphoribosyltransferase (RR02442)
   Pyrophosphate + 1-(5'-Phosphoribosyl)-5-amino-4-imidazolecarboxamide <-> 5-Phospho-alpha-D-ribose 1-diphosphate + 5-Amino-4-imidazolecarboxyamide  (cytoplasm)
   Genes: apt

10. 3-Hydroxyisopentyl-CoA hydro-lyase (RR02299)
   3-Hydroxyisovaleryl-CoA <-> H2O + 3-Methylcrotonyl-CoA  (cytoplasm)
   Genes: faoA or liuC or PA0744 or PA1748 or PA1821

11. 1-Deoxy-D-xylulose-5-phosphate isomeroreductase (R) (IR07449)
   1-Deoxy-D-xylulose 5-phosphate + NADPH + H+ -> 2-C-Methyl-D-erythritol 4-phosphate + NADP+  (cytoplasm)
   Genes: dxr

12. Adenosine 3',5'-bisphosphate 3'(2')-phosphohydrolase (IR03510)
   Adenosine 3',5'-bisphosphate + H2O -> Orthophosphate + AMP  (cytoplasm)
   Genes: cysQ

13. Pseudomonas aeruginosa O5 antigen synthesi (IR10360)
   ManNac3NacA-(beta1,3)-Fuc2NAc-PP-Undecaprenyl + UDP-2-acetamido-3-acetamidino-2,3-dideoxy-D-mannuronic acid -> UDP + Pseudomonas aeruginosa LPS - O5 antigen + H+  (cytoplasm)
   Genes: wbpJ

14. 3-Methyl-2-oxobutanoate:NAD+ oxidoreductase(CoA-mehtylpropanoylating) (IR00764)
   3-Methyl-2-oxobutanoate + CoA + NAD+ -> 2-Methylpropanoyl-CoA + CO2 + NADH  (cytoplasm)
   Genes: bkdA1 and bkdA2 and bkdB and lpdV

15. 5'-Phosphoribosylglycinamide + 5,10-Methenyltetrahydrofolate +H2O >=< 5'-Phosphoribosyl-N-formylglycinamide + Tetrahydrofolate (IR02407)
   H2O + 5,10-Methenyltetrahydrofolate + 5'-Phosphoribosylglycinamide -> Tetrahydrofolate + H+ + 5'-Phosphoribosyl-N-formylglycinamide  (cytoplasm)
   Genes: purN

16. 6-Hydroxyhexanoate:NADP+ oxidoreductase (IR02695)
   NADP+ + 6-Hydroxyhexanoate -> NADPH + H+ + Adipate semialdehyde  (cytoplasm)
   Genes: PA2275

17. (3S)-3-Hydroxydecanoyl-[acyl-carrier-protein]:NADP+ oxidoreductase (IR10331)
   3-oxodecanoyl-ACP + NADPH + H+ -> (S)-3-Hydroxydecanoyl-[acyl-carrier protein] + NADP+  (cytoplasm)
   Genes: rhlG

18. cis-3-Decenoyl-[acyl-carrier protein]:malonyl-[acyl-carrier-protein] C-acyltransferase (IR09689)
   Malonyl-[acyl-carrier protein] + cis-3-Decenoyl-[acyl-carrier protein] + H+ -> cis-3-oxo-dodec-5-enoyl-ACP + CO2 + acyl carrier protein  (cytoplasm)
   Genes: fabB

19. 6-Carboxyhexanoyl-CoA:L-alanine C-carboxyhexanoyltransferase(decarboxylating) (IR01826)
   6-Carboxyhexanoyl-CoA + L-Alanine + H+ -> 8-Amino-7-oxononanoate + CO2 + CoA  (cytoplasm)
   Genes: bioF

20. phosphonate transport via ABC system (IR09996)
   Phosphonate [extracellular] + H2O [cytoplasm] + ATP [cytoplasm] -> ADP [cytoplasm] + Orthophosphate [cytoplasm] + H+ [cytoplasm] + Phosphonate [cytoplasm]
   Genes: (PA3313 or PA3383) and (PA3315 or PA3316 or phnE) and (PA3314 or phnC or PA3375 or PA3376)

21. 5-Hydroxyindoleacetaldehyde:NAD+ oxidoreductase (IR04157)
   H2O + 5-Hydroxyindoleacetaldehyde + NAD+ -> 5-Hydroxyindoleacetate + H+ + NADH  (cytoplasm)
   Genes: PA5312 or PA0219 or exaC or PA4022 or PA4073 or PA4189 or PA4899 or PA1027

22. 1-hydroxyphenazine synthase (IR09888)
   Oxygen + phenazine-1-carboxylic acid + H+ + NADH -> H2O + 1-hydroxyphenazine + CO2 + NAD+  (cytoplasm)
   Genes: phzS

23. Phenylpyruvate:oxygen oxidoreductase (hydroxylating,decarboxylating) (IR00840)
   Phenylpyruvate + Oxygen + H+ -> CO2 + 2-Hydroxyphenylacetate  (cytoplasm)
   Genes: hpd or PA0242

Genes: hisC1, faoA, liuC, PA0744, PA1748, PA1821, ppx, PA2550, apt, serA, serC, dxr, cysQ, wbpJ, bkdA1, bkdA2, bkdB, lpdV, purN, PA2275, rhlG, fabB, bioF, PA3313, PA3383, PA3315, PA3316, phnE, PA3314, phnC, PA3375, PA3376, PA5312, PA0219, exaC, PA4022, PA4073, PA4189, PA4899, PA1027, phzS, hpd, PA0242